Biosynthesis of cofactors - Staphylococcus lloydii
KEGG pathway sllo01240
Organism: Staphylococcus lloydii (Prokaryotes > Bacteria > Bacilli > Staphylococcus)
The steps and any description are KEGG's general ones. This genome's genes are matched to them by orthology.
Class: Pathway map

Riboflavin biosynthesis, plants and bacteria, GTP => riboflavin/FMN/FAD (module M00125, complete in this genome):
Step 1: GTP => 2,5-Diamino-6-(5-phospho-D-ribosylamino)pyrimidin-4(3H)-one. GTP + 4 H2O <=> Formate + 2,5-Diamino-6-(5-phospho-D-ribosylamino)pyrimidin-4(3H)-one + 2 Orthophosphate (R00425, EC 3.5.4.25). Catalysed by 3,4-dihydroxy 2-butanone 4-phosphate synthase / GTP cyclohydrolase II: ribB (ISP08_05445).
Step 2: 2,5-Diamino-6-(5-phospho-D-ribosylamino)pyrimidin-4(3H)-one => 5-Amino-6-(5'-phosphoribosylamino)uracil. 2,5-Diamino-6-(5-phospho-D-ribosylamino)pyrimidin-4(3H)-one + H2O <=> 5-Amino-6-(5'-phosphoribosylamino)uracil + Ammonia (R03459, EC 3.5.4.26). Catalysed by diaminohydroxyphosphoribosylaminopyrimidine deaminase / 5-amino-6-(5-phosphoribosylamino)uracil reductase: ribD (ISP08_05435).
Step 3: 5-Amino-6-(5'-phosphoribosylamino)uracil => 5-Amino-6-(5'-phospho-D-ribitylamino)uracil. 5-Amino-6-(5'-phospho-D-ribitylamino)uracil + NADP+ <=> 5-Amino-6-(5'-phosphoribosylamino)uracil + NADPH + H+ (R03458, EC 1.1.1.193). Catalysed by diaminohydroxyphosphoribosylaminopyrimidine deaminase / 5-amino-6-(5-phosphoribosylamino)uracil reductase: ribD.
Step 4: 5-Amino-6-(5'-phospho-D-ribitylamino)uracil => 5-Amino-6-(1-D-ribitylamino)uracil. 5-Amino-6-(5'-phospho-D-ribitylamino)uracil + H2O <=> 5-Amino-6-(1-D-ribitylamino)uracil + Orthophosphate (R07280, EC 3.1.3.104). Catalysed by FMN hydrolase / 5-amino-6-(5-phospho-D-ribitylamino)uracil phosphatase: ISP08_02410; 5-amino-6-(5-phospho-D-ribitylamino)uracil phosphatase: ISP08_09070.
Step 5: New starting compound: D-Ribulose 5-phosphate => L-3,4-Dihydroxybutan-2-one 4-phosphate. D-Ribulose 5-phosphate <=> L-3,4-Dihydroxybutan-2-one 4-phosphate + Formate (R07281, EC 4.1.99.12). Catalysed by 3,4-dihydroxy 2-butanone 4-phosphate synthase / GTP cyclohydrolase II: ribB.
Step 6: 5-Amino-6-(1-D-ribitylamino)uracil + L-3,4-Dihydroxybutan-2-one 4-phosphate => 6,7-Dimethyl-8-(D-ribityl)lumazine. 5-Amino-6-(1-D-ribitylamino)uracil + L-3,4-Dihydroxybutan-2-one 4-phosphate <=> 6,7-Dimethyl-8-(D-ribityl)lumazine + 2 H2O + Orthophosphate (R04457, EC 2.5.1.78). Catalysed by 6,7-dimethyl-8-ribityllumazine synthase: ISP08_05450.
Step 7: 6,7-Dimethyl-8-(D-ribityl)lumazine => Riboflavin. 2 6,7-Dimethyl-8-(D-ribityl)lumazine <=> Riboflavin + 5-Amino-6-(1-D-ribitylamino)uracil (R00066, EC 2.5.1.9). Catalysed by riboflavin synthase: ribE (ISP08_05440).
Step 8: Riboflavin => FMN. ATP + Riboflavin <=> ADP + FMN (R00549, EC 2.7.1.26). Catalysed by riboflavin kinase / FMN adenylyltransferase: ISP08_07745.
Step 9: FMN => FAD. ATP + FMN <=> Diphosphate + FAD (R00161, EC 2.7.7.2). Catalysed by riboflavin kinase / FMN adenylyltransferase: ISP08_07745.

Menaquinone biosynthesis, chorismate (+ polyprenyl-PP) => menaquinol (module M00116, complete in this genome):
Step 1: Chorismate <=> Isochorismate (R01717, EC 5.4.4.2). Catalysed by menaquinone-specific isochorismate synthase: ISP08_08790.
Step 2: Isochorismate => 2-Succinyl-5-enolpyruvyl-6-hydroxy-3-cyclohexene-1-carboxylate. Isochorismate + 2-Oxoglutarate <=> 2-Succinyl-5-enolpyruvyl-6-hydroxy-3-cyclohexene-1-carboxylate + CO2 (R08165, EC 2.2.1.9). Catalysed by 2-succinyl-5-enolpyruvyl-6-hydroxy-3-cyclohexene-1-carboxylate synthase: menD (ISP08_08785).
Step 3: 2-Succinyl-5-enolpyruvyl-6-hydroxy-3-cyclohexene-1-carboxylate => (1R,6R)-6-Hydroxy-2-succinylcyclohexa-2,4-diene-1-carboxylate. 2-Succinyl-5-enolpyruvyl-6-hydroxy-3-cyclohexene-1-carboxylate <=> (1R,6R)-6-Hydroxy-2-succinylcyclohexa-2,4-diene-1-carboxylate + Pyruvate (R08166, EC 4.2.99.20). Catalysed by 2-succinyl-6-hydroxy-2,4-cyclohexadiene-1-carboxylate synthase: menH (ISP08_08780).
Step 4: (1R,6R)-6-Hydroxy-2-succinylcyclohexa-2,4-diene-1-carboxylate => 2-Succinylbenzoate. 2-Succinylbenzoate + H2O <=> (1R,6R)-6-Hydroxy-2-succinylcyclohexa-2,4-diene-1-carboxylate (R04031, EC 4.2.1.113). Catalysed by o-succinylbenzoate synthase: menC (ISP08_05335).
Step 5: 2-Succinylbenzoate => 2-Succinylbenzoyl-CoA. ATP + 2-Succinylbenzoate + CoA <=> AMP + Diphosphate + 2-Succinylbenzoyl-CoA (R04030, EC 6.2.1.26). Catalysed by o-succinylbenzoate---CoA ligase: menE (ISP08_05330).
Step 6: 2-Succinylbenzoyl-CoA => 1,4-Dihydroxy-2-naphthoyl-CoA. 2-Succinylbenzoyl-CoA <=> 1,4-Dihydroxy-2-naphthoyl-CoA + H2O (R07263, EC 4.1.3.36). Catalysed by naphthoate synthase: menB (ISP08_08775).
Step 7: 1,4-Dihydroxy-2-naphthoyl-CoA => 1,4-Dihydroxy-2-naphthoate. 1,4-Dihydroxy-2-naphthoyl-CoA + H2O <=> 1,4-Dihydroxy-2-naphthoate + CoA (R07262, EC 3.1.2.28). Catalysed by 1,4-dihydroxy-2-naphthoyl-CoA hydrolase: ISP08_09200.
Step 8: 1,4-Dihydroxy-2-naphthoate + all-trans-Polyprenyl diphosphate => Demethylmenaquinol. all-trans-Polyprenyl diphosphate + 1,4-Dihydroxy-2-naphthoate <=> Demethylmenaquinol + Diphosphate + CO2 (R10757, EC 2.5.1.74). Catalysed by 1,4-dihydroxy-2-naphthoate polyprenyltransferase: ISP08_08795.
Step 9: Demethylmenaquinol => Menaquinol. Demethylmenaquinol + S-Adenosyl-L-methionine <=> Menaquinol + S-Adenosyl-L-homocysteine (R09736, EC 2.1.1.163). Catalysed by demethylmenaquinone methyltransferase / 2-methoxy-6-polyprenyl-1,4-benzoquinol methylase: ISP08_06830.

Heme biosynthesis, bacteria, glutamyl-tRNA => coproporphyrin III => heme (module M00926, complete in this genome):
Step 1: L-Glutamyl-tRNA(Glu) => (S)-4-Amino-5-oxopentanoate. L-Glutamyl-tRNA(Glu) + NADPH + H+ <=> (S)-4-Amino-5-oxopentanoate + tRNA(Glu) + NADP+ (R04109, EC 1.2.1.70). Catalysed by glutamyl-tRNA reductase: ISP08_05910.
Step 2: (S)-4-Amino-5-oxopentanoate => 5-Aminolevulinate. 5-Aminolevulinate <=> (S)-4-Amino-5-oxopentanoate (R02272, EC 5.4.3.8). Catalysed by glutamate-1-semialdehyde 2,1-aminomutase: ISP08_04825, hemL (ISP08_05935).
Step 3: 5-Aminolevulinate => Porphobilinogen. 2 5-Aminolevulinate <=> Porphobilinogen + 2 H2O (R00036, EC 4.2.1.24). Catalysed by porphobilinogen synthase: hemB (ISP08_05930).
Step 4: Porphobilinogen => Hydroxymethylbilane. 4 Porphobilinogen + H2O <=> Hydroxymethylbilane + 4 Ammonia (R00084, EC 2.5.1.61). Catalysed by hydroxymethylbilane synthase: hemC (ISP08_05920).
Step 5: Hydroxymethylbilane => Uroporphyrinogen III. Hydroxymethylbilane <=> Uroporphyrinogen III + H2O (R03165, EC 4.2.1.75). Catalysed by uroporphyrinogen-III synthase: ISP08_05925.
Step 6: Uroporphyrinogen III => Coproporphyrinogen III. Uroporphyrinogen III <=> Coproporphyrinogen III + 4 CO2 (R03197, EC 4.1.1.37). Catalysed by uroporphyrinogen decarboxylase: hemE (ISP08_05160).
Step 7: Coproporphyrinogen III => Coproporphyrin III. Coproporphyrinogen III + 3 Oxygen <=> Coproporphyrin III + 3 Hydrogen peroxide (R04178, EC 1.3.3.15). Catalysed by protoporphyrinogen/coproporphyrinogen III oxidase: ISP08_05170.
Step 8: Coproporphyrin III => Fe-coproporphyrin III. Fe-coproporphyrin III + 2 H+ <=> Coproporphyrin III + Fe2+ (R11329, EC 4.99.1.9). Catalysed by protoporphyrin/coproporphyrin ferrochelatase: hemH (ISP08_05165).
Step 9: Fe-coproporphyrin III => Heme. Fe-coproporphyrin III + 2 Hydrogen peroxide <=> Heme + 2 CO2 + 4 H2O (R11522, EC 1.3.98.5). Catalysed by hydrogen peroxide-dependent heme synthase: ISP08_10775.

Siroheme biosynthesis, glutamyl-tRNA => siroheme (module M00846, complete in this genome):
Step 1: L-Glutamyl-tRNA(Glu) => (S)-4-Amino-5-oxopentanoate. Reaction R04109 (ISP08_05910), as in step 1 of module M00926.
Step 2: (S)-4-Amino-5-oxopentanoate => 5-Aminolevulinate. Reaction R02272 (ISP08_04825, hemL), as in step 2 of module M00926.
Step 3: 5-Aminolevulinate => Porphobilinogen. Reaction R00036 (hemB), as in step 3 of module M00926.
Step 4: Porphobilinogen => Hydroxymethylbilane. Reaction R00084 (hemC), as in step 4 of module M00926.
Step 5: Hydroxymethylbilane => Uroporphyrinogen III. Reaction R03165 (ISP08_05925), as in step 5 of module M00926.
Step 6: Uroporphyrinogen III => Precorrin 2. 2 S-Adenosyl-L-methionine + Uroporphyrinogen III <=> 2 S-Adenosyl-L-homocysteine + Precorrin 2 (R03194, EC 2.1.1.107). Catalysed by uroporphyrin-III C-methyltransferase: cobA (ISP08_01675).
Step 7: Precorrin 2 => Sirohydrochlorin. Precorrin 2 + NAD+ <=> Sirohydrochlorin + NADH + H+ (R03947, EC 1.3.1.76). Catalysed by precorrin-2 dehydrogenase: ISP08_01685.
Step 8: Sirohydrochlorin => Siroheme. Siroheme + 2 H+ <=> Fe2+ + Sirohydrochlorin (R02864, EC 4.99.1.4). Catalysed by sirohydrochlorin ferrochelatase: ISP08_01680.

Tetrahydrofolate biosynthesis, GTP => THF (module M00126, complete in this genome):
Step 1: GTP => Formamidopyrimidine nucleoside triphosphate. GTP + H2O <=> Formamidopyrimidine nucleoside triphosphate (R00428, EC 3.5.4.16). Catalysed by GTP cyclohydrolase IB: ISP08_10890.
Step 2: Formamidopyrimidine nucleoside triphosphate => 2,5-Diaminopyrimidine nucleoside triphosphate. Formamidopyrimidine nucleoside triphosphate + H2O <=> 2,5-Diaminopyrimidine nucleoside triphosphate + Formate (R05046, EC 3.5.4.16). Catalysed by GTP cyclohydrolase IB: ISP08_10890.
Step 3: 2,5-Diaminopyrimidine nucleoside triphosphate <=> 2,5-Diamino-6-(5'-triphosphoryl-3',4'-trihydroxy-2'-oxopentyl)-amino-4-oxopyrimidine (R05048, EC 3.5.4.16). Catalysed by GTP cyclohydrolase IB: ISP08_10890.
Step 4: 2,5-Diamino-6-(5'-triphosphoryl-3',4'-trihydroxy-2'-oxopentyl)-amino-4-oxopyrimidine => 7,8-Dihydroneopterin 3'-triphosphate. 7,8-Dihydroneopterin 3'-triphosphate + H2O <=> 2,5-Diamino-6-(5'-triphosphoryl-3',4'-trihydroxy-2'-oxopentyl)-amino-4-oxopyrimidine (R04639, EC 3.5.4.16). Catalysed by GTP cyclohydrolase IB: ISP08_10890.
Step 5: 7,8-Dihydroneopterin 3'-triphosphate => Dihydroneopterin phosphate. Reaction R04638. No gene is listed for this step.
Step 6: Dihydroneopterin phosphate => 7,8-Dihydroneopterin. Reaction R04621. No gene is listed for this step.
  Alternative to steps 5-6: 7,8-Dihydroneopterin 3'-triphosphate => 7,8-Dihydroneopterin. 7,8-Dihydroneopterin 3'-triphosphate + 3 H2O <=> 7,8-Dihydroneopterin + 3 Orthophosphate (R04620, EC 3.1.3.1). Catalysed by alkaline phosphatase: ISP08_12395.
Step 7: 7,8-Dihydroneopterin => 6-(Hydroxymethyl)-7,8-dihydropterin. 7,8-Dihydroneopterin <=> Glycolaldehyde + 6-(Hydroxymethyl)-7,8-dihydropterin (R03504, EC 4.1.2.25). Catalysed by 7,8-dihydroneopterin aldolase/epimerase/oxygenase: folB (ISP08_11360).
Step 8: 6-(Hydroxymethyl)-7,8-dihydropterin => 6-Hydroxymethyl-7,8-dihydropterin diphosphate. ATP + 6-(Hydroxymethyl)-7,8-dihydropterin <=> AMP + 6-Hydroxymethyl-7,8-dihydropterin diphosphate (R03503, EC 2.7.6.3). Catalysed by 2-amino-4-hydroxy-6-hydroxymethyldihydropteridine diphosphokinase: folK (ISP08_11355).
Step 9: From the product of step 7: 6-(Hydroxymethyl)-7,8-dihydropterin => Dihydropteroate. 6-(Hydroxymethyl)-7,8-dihydropterin + 4-Aminobenzoate <=> Dihydropteroate + H2O (R03066, EC 2.5.1.15). Catalysed by dihydropteroate synthase: folP (ISP08_11365).
Step 10: From the product of step 8: 6-Hydroxymethyl-7,8-dihydropterin diphosphate => Dihydropteroate. 6-Hydroxymethyl-7,8-dihydropterin diphosphate + 4-Aminobenzoate <=> Diphosphate + Dihydropteroate (R03067, EC 2.5.1.15). Catalysed by dihydropteroate synthase: folP.
Step 11: Dihydropteroate => Dihydrofolate. ATP + Dihydropteroate + L-Glutamate <=> ADP + Orthophosphate + Dihydrofolate (R02237, EC 6.3.2.12, 6.3.2.17). Catalysed by dihydrofolate synthase / folylpolyglutamate synthase: ISP08_05955.
Step 12: Dihydrofolate <=> Tetrahydrofolate. Tetrahydrofolate + NAD+ <=> Dihydrofolate + NADH + H+ (R00936, EC 1.5.1.3). Catalysed by dihydrofolate reductase: ISP08_07015. Alternatively: Tetrahydrofolate + NADP+ <=> Dihydrofolate + NADPH + H+ (R00939, EC 1.5.1.3). Catalysed by dihydrofolate reductase: ISP08_07015.

Pyrimidine ribonucleotide biosynthesis, UMP => UDP/UTP,CDP/CTP (module M00052, complete in this genome):
Step 1: UMP <=> UDP. ATP + UMP <=> ADP + UDP (R00158, EC 2.7.4.22). Catalysed by uridylate kinase: ISP08_07825.
Step 2: UDP <=> UTP. ATP + UDP <=> ADP + UTP (R00156, EC 2.7.4.6). Catalysed by nucleoside-diphosphate kinase: ndk (ISP08_06840).
Step 3: UTP => CTP. ATP + UTP + Ammonia <=> ADP + Orthophosphate + CTP (R00571, EC 6.3.4.2). Catalysed by CTP synthase: ISP08_04000. Alternatively: ATP + UTP + L-Glutamine + H2O <=> ADP + Orthophosphate + CTP + L-Glutamate (R00573, EC 6.3.4.2). Catalysed by CTP synthase: ISP08_04000.
Step 4: CTP <=> CDP. ATP + CDP <=> ADP + CTP (R00570, EC 2.7.4.6). Catalysed by nucleoside-diphosphate kinase: ndk.

Pantothenate biosynthesis, valine/L-aspartate => pantothenate (module M00119, complete in this genome):
Step 1: L-Valine <=> 3-Methyl-2-oxobutanoic acid. L-Valine + 2-Oxoglutarate <=> 3-Methyl-2-oxobutanoic acid + L-Glutamate (R01214, EC 2.6.1.42). Catalysed by branched-chain amino acid aminotransferase: ISP08_10935.
Step 2: 3-Methyl-2-oxobutanoic acid => 2-Dehydropantoate. 5,10-Methylenetetrahydrofolate + 3-Methyl-2-oxobutanoic acid + H2O <=> Tetrahydrofolate + 2-Dehydropantoate (R01226, EC 2.1.2.11). Catalysed by 3-methyl-2-oxobutanoate hydroxymethyltransferase: panB (ISP08_01855).
Step 3: 2-Dehydropantoate => (R)-Pantoate. (R)-Pantoate + NADP+ <=> 2-Dehydropantoate + NADPH + H+ (R02472, EC 1.1.1.169). Catalysed by 2-dehydropantoate 2-reductase: ISP08_01850, panE (ISP08_02030), ISP08_12145.
Step 4: New starting compound: L-Aspartate => beta-Alanine. L-Aspartate <=> beta-Alanine + CO2 (R00489, EC 4.1.1.11). Catalysed by aspartate 1-decarboxylase: ISP08_01865.
Step 5: (R)-Pantoate + beta-Alanine => Pantothenate. ATP + (R)-Pantoate + beta-Alanine <=> AMP + Diphosphate + Pantothenate (R02473, EC 6.3.2.1). Catalysed by pantoate--beta-alanine ligase: ISP08_01860.

Coenzyme A biosynthesis, pantothenate => CoA (module M00120, complete in this genome):
Step 1: Pantothenate => D-4'-Phosphopantothenate. ATP + Pantothenate <=> ADP + D-4'-Phosphopantothenate (R03018, EC 2.7.1.33). Catalysed by type I pantothenate kinase: ISP08_01755; type II pantothenate kinase: coaW (ISP08_03980).
Step 2: D-4'-Phosphopantothenate => (R)-4'-Phosphopantothenoyl-L-cysteine. CTP + D-4'-Phosphopantothenate + L-Cysteine <=> CMP + Diphosphate + (R)-4'-Phosphopantothenoyl-L-cysteine (R04231, EC 6.3.2.5). Catalysed by phosphopantothenoylcysteine decarboxylase / phosphopantothenate---cysteine ligase: coaBC (ISP08_08070).
Step 3: (R)-4'-Phosphopantothenoyl-L-cysteine => Pantetheine 4'-phosphate. (R)-4'-Phosphopantothenoyl-L-cysteine <=> Pantetheine 4'-phosphate + CO2 (R03269, EC 4.1.1.36). Catalysed by phosphopantothenoylcysteine decarboxylase / phosphopantothenate---cysteine ligase: coaBC.
Step 4: Pantetheine 4'-phosphate => Dephospho-CoA. ATP + Pantetheine 4'-phosphate <=> Diphosphate + Dephospho-CoA (R03035, EC 2.7.7.3). Catalysed by pantetheine-phosphate adenylyltransferase: coaD (ISP08_08385).
Step 5: Dephospho-CoA => CoA. ATP + Dephospho-CoA <=> ADP + CoA (R00130, EC 2.7.1.24). Catalysed by dephospho-CoA kinase: ISP08_05835.

Molybdenum cofactor biosynthesis, GTP => molybdenum cofactor (module M00880, complete in this genome):
Step 1: GTP => (8S)-3',8-Cyclo-7,8-dihydroguanosine 5'-triphosphate. GTP + S-Adenosyl-L-methionine + Reduced acceptor <=> (8S)-3',8-Cyclo-7,8-dihydroguanosine 5'-triphosphate + 5'-Deoxyadenosine + L-Methionine + Acceptor (R09394, EC 4.1.99.22). Catalysed by GTP 3',8-cyclase: moaA (ISP08_03405).
Step 2: (8S)-3',8-Cyclo-7,8-dihydroguanosine 5'-triphosphate => Precursor Z. (8S)-3',8-Cyclo-7,8-dihydroguanosine 5'-triphosphate + H2O <=> Precursor Z + Diphosphate (R11372, EC 4.6.1.17). Catalysed by cyclic pyranopterin monophosphate synthase: moaC (ISP08_03375).
Step 3: Precursor Z => Molybdopterin. Precursor Z + 2 Thiocarboxy-[sulfur-carrier protein] <=> Molybdopterin + 2 Sulfur-carrier protein (R09395, EC 2.8.1.12). Catalysed by molybdopterin synthase catalytic subunit: ISP08_03390.
Step 4: Molybdopterin => Adenylated molybdopterin. ATP + Molybdopterin <=> Diphosphate + Adenylated molybdopterin (R09726, EC 2.7.7.75). Catalysed by molybdopterin adenylyltransferase: ISP08_03370.
Step 5: Adenylated molybdopterin => Molybdoenzyme molybdenum cofactor. Adenylated molybdopterin + Molybdate <=> Molybdoenzyme molybdenum cofactor + AMP + H2O (R09735, EC 2.10.1.1). Catalysed by molybdopterin molybdotransferase: ISP08_03380.

Adenine ribonucleotide biosynthesis, IMP => ADP,ATP (module M00049, complete in this genome):
Step 1: IMP => N6-(1,2-Dicarboxyethyl)-AMP. GTP + IMP + L-Aspartate <=> GDP + Orthophosphate + N6-(1,2-Dicarboxyethyl)-AMP (R01135, EC 6.3.4.4). Catalysed by adenylosuccinate synthase: ISP08_00090.
Step 2: N6-(1,2-Dicarboxyethyl)-AMP => AMP. N6-(1,2-Dicarboxyethyl)-AMP <=> Fumarate + AMP (R01083, EC 4.3.2.2). Catalysed by adenylosuccinate lyase: purB (ISP08_04610).
Step 3: AMP => ADP. ATP + AMP <=> 2 ADP (R00127, EC 2.7.4.3). Catalysed by adenylate kinase: ISP08_03600.
Step 4: ADP => ATP. ATP + NDP <=> ADP + Nucleoside triphosphate (R00331, EC 2.7.4.6). Catalysed by nucleoside-diphosphate kinase: ndk.

C1-unit interconversion, prokaryotes (module M00140, complete in this genome):
Step 1: Tetrahydrofolate => 5,10-Methylenetetrahydrofolate. 5,10-Methylenetetrahydrofolate + Glycine + H2O <=> Tetrahydrofolate + L-Serine (R00945, EC 2.1.2.1). Catalysed by glycine hydroxymethyltransferase: ISP08_04070.
Step 2: 5,10-Methylenetetrahydrofolate <=> 5,10-Methenyltetrahydrofolate. 5,10-Methylenetetrahydrofolate + NADP+ <=> 5,10-Methenyltetrahydrofolate + NADPH (R01220, EC 1.5.1.5). Catalysed by methylenetetrahydrofolate dehydrogenase (NADP+) / methenyltetrahydrofolate cyclohydrolase: folD (ISP08_08690).
Step 3: 5,10-Methenyltetrahydrofolate <=> 10-Formyltetrahydrofolate. 5,10-Methenyltetrahydrofolate + H2O <=> 10-Formyltetrahydrofolate + H+ (R01655, EC 3.5.4.9). Catalysed by methylenetetrahydrofolate dehydrogenase (NADP+) / methenyltetrahydrofolate cyclohydrolase: folD.
Step 4: 10-Formyltetrahydrofolate => Tetrahydrofolate. Tetrahydrofolate + Formate + ATP <=> ADP + Orthophosphate + 10-Formyltetrahydrofolate (R00943, EC 6.3.4.3). Catalysed by formate--tetrahydrofolate ligase: ISP08_05615.

Lipoic acid biosynthesis, animals and bacteria, octanoyl-ACP => dihydrolipoyl-H => dihydrolipoyl-E2 (module M00883, complete in this genome):
Step 1: Octanoyl-[acp] => [Glycine cleavage system H]-N6-octanoyl-L-lysine. Octanoyl-[acp] + Glycine cleavage system H <=> [Glycine cleavage system H]-N6-octanoyl-L-lysine + Acyl-carrier protein (R12428, EC 2.3.1.181). Catalysed by lipoyl(octanoyl) transferase: ISP08_06565.
Step 2: [Glycine cleavage system H]-N6-octanoyl-L-lysine => Dihydrolipoylprotein. [Glycine cleavage system H]-N6-octanoyl-L-lysine + [Fe-S] cluster scaffold protein carrying a [4Fe-4S]2+ cluster + 2 S-Adenosyl-L-methionine + 2 Reduced [2Fe-2S] ferredoxin + 8 H+ <=> Dihydrolipoylprotein + [Fe-S] cluster scaffold protein + 2 Hydrogen sulfide + 4 Fe2+ + 2 L-Methionine + 2 5'-Deoxyadenosine + 2 Oxidized [2Fe-2S] ferredoxin (R12424, EC 2.8.1.8). Catalysed by lipoyl synthase: lipA (ISP08_09295).
Step 3: Dihydrolipoylprotein => Enzyme N6-(dihydrolipoyl)lysine. Dihydrolipoylprotein + Lipoyl-carrier protein E2 <=> Glycine cleavage system H + Enzyme N6-(dihydrolipoyl)lysine (R12432, EC 2.3.1.204). Catalysed by lipoyl-[GcvH]:protein N-lipoyltransferase: ISP08_10765.

Heme biosynthesis, plants and bacteria, glutamate => heme (module M00121, partly present):
Step 1: L-Glutamate => L-Glutamyl-tRNA(Glu). tRNA(Glu) + L-Glutamate + ATP <=> L-Glutamyl-tRNA(Glu) + Diphosphate + AMP (R05578, EC 6.1.1.24). Catalysed by nondiscriminating glutamyl-tRNA synthetase: ISP08_11215.
Step 2: L-Glutamyl-tRNA(Glu) => (S)-4-Amino-5-oxopentanoate. Reaction R04109 (ISP08_05910), as in step 1 of module M00926.
Step 3: (S)-4-Amino-5-oxopentanoate => 5-Aminolevulinate. Reaction R02272 (ISP08_04825, hemL), as in step 2 of module M00926.
Step 4: 5-Aminolevulinate => Porphobilinogen. Reaction R00036 (hemB), as in step 3 of module M00926.
Step 5: Porphobilinogen => Hydroxymethylbilane. Reaction R00084 (hemC), as in step 4 of module M00926.
Step 6: Hydroxymethylbilane => Uroporphyrinogen III. Reaction R03165 (ISP08_05925), as in step 5 of module M00926.
Step 7: Uroporphyrinogen III => Coproporphyrinogen III. Reaction R03197 (hemE), as in step 6 of module M00926.
Step 8: Coproporphyrinogen III => Protoporphyrinogen IX. Reaction R03220 or R06895. No gene is listed for this step.
Step 9: Protoporphyrinogen IX => Protoporphyrin. Protoporphyrinogen IX + 3 Oxygen <=> Protoporphyrin + 3 Hydrogen peroxide (R03222, EC 1.3.3.4). Catalysed by protoporphyrinogen/coproporphyrinogen III oxidase: ISP08_05170.
Step 10: Protoporphyrin => Heme. Protoporphyrin + Fe2+ <=> Heme + 2 H+ (R00310, EC 4.98.1.1). Catalysed by protoporphyrin/coproporphyrin ferrochelatase: hemH.

Pimeloyl-ACP biosynthesis, BioC-BioH pathway, malonyl-ACP => pimeloyl-ACP (module M00572, partly present):
Step 1: Malonyl-[acyl-carrier protein] => Malonyl-[acp] methyl ester. Reaction R09543. No gene is listed for this step.
Step 2: Malonyl-[acp] methyl ester => 3-Ketoglutaryl-[acp] methyl ester. Malonyl-[acp] methyl ester + Malonyl-[acyl-carrier protein] <=> 3-Ketoglutaryl-[acp] methyl ester + CO2 + Acyl-carrier protein (R10115, EC 2.3.1.179). Catalysed by 3-oxoacyl-[acyl-carrier-protein] synthase II: fabF (ISP08_09040).
Step 3: 3-Ketoglutaryl-[acp] methyl ester => 3-Hydroxyglutaryl-[acp] methyl ester. 3-Ketoglutaryl-[acp] methyl ester + NADPH + H+ <=> 3-Hydroxyglutaryl-[acp] methyl ester + NADP+ (R10116, EC 1.1.1.100). Catalysed by 3-oxoacyl-[acyl-carrier protein] reductase: ISP08_01520, ISP08_07705, fabG (ISP08_07955).
Step 4: 3-Hydroxyglutaryl-[acp] methyl ester => Enoylglutaryl-[acp] methyl ester. 3-Hydroxyglutaryl-[acp] methyl ester <=> Enoylglutaryl-[acp] methyl ester + H2O (R10117, EC 4.2.1.59). Catalysed by 3-hydroxyacyl-[acyl-carrier-protein] dehydratase: fabZ (ISP08_04140).
Step 5: Enoylglutaryl-[acp] methyl ester => Glutaryl-[acp] methyl ester. Enoylglutaryl-[acp] methyl ester + NADPH + H+ <=> Glutaryl-[acp] methyl ester + NADP+ (R10118, EC 1.3.1.10). Catalysed by enoyl-[acyl-carrier protein] reductase I: fabI (ISP08_08925).
Step 6: Glutaryl-[acp] methyl ester => 3-Ketopimeloyl-[acp] methyl ester. Glutaryl-[acp] methyl ester + Malonyl-[acyl-carrier protein] <=> 3-Ketopimeloyl-[acp] methyl ester + CO2 + Acyl-carrier protein (R10119, EC 2.3.1.179). Catalysed by 3-oxoacyl-[acyl-carrier-protein] synthase II: fabF.
Step 7: 3-Ketopimeloyl-[acp] methyl ester => 3-Hydroxypimeloyl-[acp] methyl ester. 3-Ketopimeloyl-[acp] methyl ester + NADPH + H+ <=> 3-Hydroxypimeloyl-[acp] methyl ester + NADP+ (R10120, EC 1.1.1.100). Catalysed by 3-oxoacyl-[acyl-carrier protein] reductase: ISP08_01520, ISP08_07705, fabG.
Step 8: 3-Hydroxypimeloyl-[acp] methyl ester => Enoylpimeloyl-[acp] methyl ester. 3-Hydroxypimeloyl-[acp] methyl ester <=> Enoylpimeloyl-[acp] methyl ester + H2O (R10121, EC 4.2.1.59). Catalysed by 3-hydroxyacyl-[acyl-carrier-protein] dehydratase: fabZ.
Step 9: Enoylpimeloyl-[acp] methyl ester => Pimeloyl-[acyl-carrier protein] methyl ester. Enoylpimeloyl-[acp] methyl ester + NADPH + H+ <=> Pimeloyl-[acyl-carrier protein] methyl ester + NADP+ (R10122, EC 1.3.1.10). Catalysed by enoyl-[acyl-carrier protein] reductase I: fabI.
Step 10: Pimeloyl-[acyl-carrier protein] methyl ester => Pimeloyl-[acyl-carrier protein]. Reaction R09725. No gene is listed for this step.

Thiamine biosynthesis, prokaryotes, AIR (+ DXP/glycine) => TMP/TPP (module M00895, partly present):
Step 1: Sulfur-carrier protein => Adenylyl-[sulfur-carrier protein]. Sulfur-carrier protein + ATP <=> Adenylyl-[sulfur-carrier protein] + Diphosphate (R07459, EC 2.7.7.73). Catalysed by sulfur carrier protein ThiS adenylyltransferase: ISP08_01940.
Step 2: Adenylyl-[sulfur-carrier protein] => Thiocarboxy-[sulfur-carrier protein]. [Enzyme]-S-sulfanylcysteine + Adenylyl-[sulfur-carrier protein] + Reduced acceptor <=> AMP + Thiocarboxy-[sulfur-carrier protein] + [Enzyme]-cysteine + Acceptor (R07461, EC 2.8.1.4). Catalysed by tRNA uracil 4-sulfurtransferase: thiI (ISP08_05695).
Step 3: New starting compound: Glycine => Iminoglycine. Glycine + Oxygen <=> Iminoglycine + Hydrogen peroxide (R07463, EC 1.4.3.19). Catalysed by glycine oxidase: thiO (ISP08_01925).
Step 4: 1-Deoxy-D-xylulose 5-phosphate + Iminoglycine + Thiocarboxy-[sulfur-carrier protein] => 2-[(2R,5Z)-2-Carboxy-4-methylthiazol-5(2H)-ylidene]ethyl phosphate. 1-Deoxy-D-xylulose 5-phosphate + Iminoglycine + Thiocarboxy-[sulfur-carrier protein] <=> 2-[(2R,5Z)-2-Carboxy-4-methylthiazol-5(2H)-ylidene]ethyl phosphate + Sulfur-carrier protein + 2 H2O (R10247, EC 2.8.1.10). Catalysed by thiazole synthase: ISP08_01935.
Step 5: 2-[(2R,5Z)-2-Carboxy-4-methylthiazol-5(2H)-ylidene]ethyl phosphate <=> 2-(2-Carboxy-4-methylthiazol-5-yl)ethyl phosphate (R09977, EC 5.3.99.10). Catalysed by thiazole tautomerase (transcriptional regulator TenI): ISP08_01920.
Step 6: New starting compound: Aminoimidazole ribotide => 4-Amino-2-methyl-5-(phosphooxymethyl)pyrimidine. Reaction R03472. No gene is listed for this step.
Step 7: 4-Amino-2-methyl-5-(phosphooxymethyl)pyrimidine => 4-Amino-5-hydroxymethyl-2-methylpyrimidine diphosphate. ATP + 4-Amino-2-methyl-5-(phosphooxymethyl)pyrimidine <=> ADP + 4-Amino-5-hydroxymethyl-2-methylpyrimidine diphosphate (R04509, EC 2.7.4.7). Catalysed by hydroxymethylpyrimidine/phosphomethylpyrimidine kinase: thiD (ISP08_04165).
Step 8: 4-Amino-5-hydroxymethyl-2-methylpyrimidine diphosphate + 2-(2-Carboxy-4-methylthiazol-5-yl)ethyl phosphate => Thiamin monophosphate. 4-Amino-5-hydroxymethyl-2-methylpyrimidine diphosphate + 2-(2-Carboxy-4-methylthiazol-5-yl)ethyl phosphate <=> Thiamin monophosphate + Diphosphate + CO2 (R10712, EC 2.5.1.3). Catalysed by thiamine-phosphate pyrophosphorylase: ISP08_04175.
Step 9: Thiamin monophosphate => Thiamin diphosphate. Reaction R00617. No gene is listed for this step.

De novo pyrimidine biosynthesis, glutamine (+ PRPP) => UMP (module M00051, partly present):
Step 1: L-Glutamine => Carbamoyl phosphate. 2 ATP + L-Glutamine + HCO3- + H2O <=> 2 ADP + Orthophosphate + L-Glutamate + Carbamoyl phosphate (R00575, EC 6.3.5.5). Catalysed by carbamoyl-phosphate synthase large subunit: carB (ISP08_08115); carbamoyl-phosphate synthase small subunit: carA (ISP08_08120).
Step 2: Carbamoyl phosphate => N-Carbamoyl-L-aspartate. Carbamoyl phosphate + L-Aspartate <=> Orthophosphate + N-Carbamoyl-L-aspartate (R01397, EC 2.1.3.2). Catalysed by aspartate carbamoyltransferase catalytic subunit: ISP08_08130.
Step 3: N-Carbamoyl-L-aspartate => (S)-Dihydroorotate. (S)-Dihydroorotate + H2O <=> N-Carbamoyl-L-aspartate (R01993, EC 3.5.2.3). Catalysed by dihydroorotase: ISP08_08125.
Step 4: (S)-Dihydroorotate => Orotate. (S)-Dihydroorotate + Fumarate <=> Orotate + Succinate (R01867, EC 1.3.98.1). Catalysed by dihydroorotate dehydrogenase (fumarate): ISP08_02110.
Step 5: Orotate + 5-Phospho-alpha-D-ribose 1-diphosphate => Orotidine 5'-phosphate. Orotidine 5'-phosphate + Diphosphate <=> Orotate + 5-Phospho-alpha-D-ribose 1-diphosphate (R01870, EC 2.4.2.10). Catalysed by orotate phosphoribosyltransferase: ISP08_08105.
Step 6: Orotidine 5'-phosphate => UMP. Orotidine 5'-phosphate <=> UMP + CO2 (R00965, EC 4.1.1.23). Catalysed by orotidine-5'-phosphate decarboxylase: pyrF (ISP08_08110).

Further reactions:
  2-Methoxy-6-all-trans-polyprenyl-1,4-benzoquinol => 5-Methoxy-2-methyl-3-(all-trans-polyprenyl)benzene-1,4-diol. S-Adenosyl-L-methionine + 2-Methoxy-6-all-trans-polyprenyl-1,4-benzoquinol <=> S-Adenosyl-L-homocysteine + 5-Methoxy-2-methyl-3-(all-trans-polyprenyl)benzene-1,4-diol (R09737, EC 2.1.1.201). Catalysed by demethylmenaquinone methyltransferase / 2-methoxy-6-polyprenyl-1,4-benzoquinol methylase: ISP08_06830.
  Nicotinate D-ribonucleotide => Deamino-NAD+. ATP + Nicotinate D-ribonucleotide <=> Diphosphate + Deamino-NAD+ (R03005, EC 2.7.7.18). Catalysed by nicotinate-nucleotide adenylyltransferase: ISP08_06265.
  Deamino-NAD+ => NAD+. ATP + Deamino-NAD+ + Ammonia <=> AMP + Diphosphate + NAD+ (R00189, EC 6.3.1.5). Catalysed by NAD+ synthase: nadE (ISP08_04595).
  D-Fructose 6-phosphate => D-Mannose 6-phosphate. D-Mannose 6-phosphate <=> D-Fructose 6-phosphate (R00772, EC 5.3.1.8). Catalysed by mannose-6-phosphate isomerase: manA (ISP08_02035), ISP08_03910.
  D-Glucose 1-phosphate => UDP-glucose. UTP + D-Glucose 1-phosphate <=> Diphosphate + UDP-glucose (R00289, EC 2.7.7.9). Catalysed by UTP--glucose-1-phosphate uridylyltransferase: galU (ISP08_10255).
  Thiamin monophosphate => Thiamine. Thiamin monophosphate + H2O <=> Thiamine + Orthophosphate (R02135, EC 3.1.3.1). Catalysed by alkaline phosphatase: ISP08_12395.
  Thiamine => Thiamin diphosphate. ATP + Thiamine <=> AMP + Thiamin diphosphate (R00619, EC 2.7.6.2). Catalysed by thiamine pyrophosphokinase: ISP08_08010.
  Dethiobiotin => Biotin. Dethiobiotin + Sulfur donor + 2 S-Adenosyl-L-methionine + 2 e- + 2 H+ <=> Biotin + 2 L-Methionine + 2 5'-Deoxyadenosine (R01078, EC 2.8.1.6). Catalysed by biotin synthase: bioB (ISP08_01965).
  3-Aminopropanal => beta-Alanine. 3-Aminopropanal + NAD+ + H2O <=> beta-Alanine + NADH + H+ (R00904, EC 1.2.1.3). Catalysed by aldehyde dehydrogenase (NAD+): ISP08_01040, ISP08_04025.
  [Lipoyl-carrier protein E2]-N6-octanoyl-L-lysine => Enzyme N6-(dihydrolipoyl)lysine. [Lipoyl-carrier protein E2]-N6-octanoyl-L-lysine + [Fe-S] cluster scaffold protein carrying a [4Fe-4S]2+ cluster + 2 S-Adenosyl-L-methionine + 2 Reduced [2Fe-2S] ferredoxin + 8 H+ <=> Enzyme N6-(dihydrolipoyl)lysine + [Fe-S] cluster scaffold protein + 2 Hydrogen sulfide + 4 Fe2+ + 2 L-Methionine + 2 5'-Deoxyadenosine + 2 Oxidized [2Fe-2S] ferredoxin (R12423, EC 2.8.1.8). Catalysed by lipoyl synthase: lipA.
  D-Ribose 5-phosphate + D-Glyceraldehyde 3-phosphate + L-Glutamine => Pyridoxal phosphate. D-Ribose 5-phosphate + D-Glyceraldehyde 3-phosphate + L-Glutamine <=> Pyridoxal phosphate + L-Glutamate + 3 H2O + Orthophosphate (R10089, EC 4.3.3.6). Catalysed by pyridoxal 5'-phosphate synthase pdxS subunit: pdxS (ISP08_11260); pyridoxal 5'-phosphate synthase pdxT subunit: pdxT (ISP08_11255).
  Chorismate => 4-Amino-4-deoxychorismate. Chorismate + L-Glutamine <=> 4-Amino-4-deoxychorismate + L-Glutamate (R01716, EC 2.6.1.85). Catalysed by para-aminobenzoate synthetase component II: ISP08_10190; para-aminobenzoate synthetase component I: ISP08_10185.
  4-Amino-4-deoxychorismate => 4-Aminobenzoate. 4-Amino-4-deoxychorismate <=> 4-Aminobenzoate + Pyruvate (R05553, EC 4.1.3.38). Catalysed by 4-amino-4-deoxychorismate lyase: ISP08_10180.
  Heme => Heme O. Heme + H2O + trans,trans-Farnesyl diphosphate <=> Heme O + Diphosphate (R07411, EC 2.5.1.141). Catalysed by heme o synthase: ISP08_08430.
  Heme O => Heme A. Heme O + H2O + 2 Acceptor <=> Heme A + 2 Reduced acceptor (R07412, EC 1.17.99.9). Catalysed by heme a synthase: ISP08_08435.
  GTP => 7,8-Dihydroneopterin 3'-triphosphate. GTP + H2O <=> 7,8-Dihydroneopterin 3'-triphosphate + Formate (R00424, EC 3.5.4.16). Catalysed by GTP cyclohydrolase IB: ISP08_10890.
  7,8-Dihydroneopterin 3'-triphosphate => 6-Pyruvoyltetrahydropterin. 7,8-Dihydroneopterin 3'-triphosphate <=> 6-Pyruvoyltetrahydropterin + Triphosphate (R04286, EC 4.2.3.12). Catalysed by 6-pyruvoyltetrahydropterin/6-carboxytetrahydropterin synthase: ISP08_02135, queD (ISP08_10200).
  4-Methyl-5-(2-phosphooxyethyl)thiazole + 4-Amino-5-hydroxymethyl-2-methylpyrimidine diphosphate => Thiamin monophosphate. 4-Amino-5-hydroxymethyl-2-methylpyrimidine diphosphate + 4-Methyl-5-(2-phosphooxyethyl)thiazole <=> Diphosphate + Thiamin monophosphate (R03223, EC 2.5.1.3). Catalysed by thiamine-phosphate pyrophosphorylase: ISP08_04175.
  NAD+ => NADP+. ATP + NAD+ <=> ADP + NADP+ (R00104, EC 2.7.1.23). Catalysed by NAD+ kinase: ISP08_08945.
  Dihydrofolate <=> Folate. Dihydrofolate + NAD+ <=> Folate + NADH + H+ (R02235, EC 1.5.1.3). Catalysed by dihydrofolate reductase: ISP08_07015.
  Folate => Tetrahydrofolate. Tetrahydrofolate + 2 NAD+ <=> Folate + 2 NADH + 2 H+ (R00937, EC 1.5.1.3). Catalysed by dihydrofolate reductase: ISP08_07015.
  Tetrahydrofolate <=> THF-L-glutamate. ATP + Tetrahydrofolate + L-Glutamate <=> ADP + Orthophosphate + THF-L-glutamate (R00942, EC 6.3.2.17). Catalysed by dihydrofolate synthase / folylpolyglutamate synthase: ISP08_05955.
  Folate => Tetrahydrofolate. Tetrahydrofolate + 2 NADP+ <=> Folate + 2 NADPH + 2 H+ (R00940, EC 1.5.1.3). Catalysed by dihydrofolate reductase: ISP08_07015.
  Dihydrofolate <=> Folate. Dihydrofolate + NADP+ <=> Folate + NADPH + H+ (R02236, EC 1.5.1.3). Catalysed by dihydrofolate reductase: ISP08_07015.
  UDP-glucuronate <=> UDP-D-galacturonate (R01385, EC 5.1.3.6). Catalysed by UDP-glucuronate 4-epimerase: ISP08_05295.
  Thiamine => 5-(2-Hydroxyethyl)-4-methylthiazole + 4-Amino-5-hydroxymethyl-2-methylpyrimidine. Thiamine + H2O <=> 4-Amino-5-hydroxymethyl-2-methylpyrimidine + 5-(2-Hydroxyethyl)-4-methylthiazole + H+ (R02133, EC 3.5.99.2). Catalysed by thiaminase (transcriptional activator TenA): tenA (ISP08_04160).
  4-Amino-5-hydroxymethyl-2-methylpyrimidine => 4-Amino-2-methyl-5-(phosphooxymethyl)pyrimidine. ATP + 4-Amino-5-hydroxymethyl-2-methylpyrimidine <=> ADP + 4-Amino-2-methyl-5-(phosphooxymethyl)pyrimidine (R03471, EC 2.7.1.49). Catalysed by hydroxymethylpyrimidine/phosphomethylpyrimidine kinase: thiD.
  5-(2-Hydroxyethyl)-4-methylthiazole => 4-Methyl-5-(2-phosphooxyethyl)thiazole. ATP + 5-(2-Hydroxyethyl)-4-methylthiazole <=> ADP + 4-Methyl-5-(2-phosphooxyethyl)thiazole (R04448, EC 2.7.1.50). Catalysed by hydroxyethylthiazole kinase: thiM (ISP08_04170).
  Enzyme N6-(dihydrolipoyl)lysine <=> Enzyme N6-(lipoyl)lysine. Enzyme N6-(dihydrolipoyl)lysine + NAD+ <=> Enzyme N6-(lipoyl)lysine + NADH + H+ (R07618, EC 1.8.1.4). Catalysed by dihydrolipoyl dehydrogenase: lpdA (ISP08_06635), lpdA (ISP08_08530).
  Pyridoxal <=> Pyridoxal phosphate. ATP + Pyridoxal <=> ADP + Pyridoxal phosphate (R00174, EC 2.7.1.35). Catalysed by pyridoxine kinase: thiD (ISP08_10825).
  L-Methionine => S-Adenosyl-L-methionine. Orthophosphate + Diphosphate + S-Adenosyl-L-methionine <=> ATP + L-Methionine + H2O (R00177, EC 2.5.1.6). Catalysed by S-adenosylmethionine synthetase: ISP08_05360.
  Nicotinate => Nicotinate D-ribonucleotide. Nicotinate D-ribonucleotide + Diphosphate + ADP + Orthophosphate <=> Nicotinate + 5-Phospho-alpha-D-ribose 1-diphosphate + ATP + H2O + H+ (R01724, EC 6.3.4.21). Catalysed by nicotinate phosphoribosyltransferase: ISP08_04590.
  Pyridoxine <=> Pyridoxine phosphate. ATP + Pyridoxine <=> ADP + Pyridoxine phosphate (R01909, EC 2.7.1.35). Catalysed by pyridoxine kinase: thiD.
  L-Cysteine => [Enzyme]-S-sulfanylcysteine. [Enzyme]-cysteine + L-Cysteine <=> [Enzyme]-S-sulfanylcysteine + L-Alanine (R07460, EC 2.8.1.7). Catalysed by cysteine desulfurase: ISP08_05690, ISP08_06145.
  Octanoic acid => [Lipoyl-carrier protein E2]-N6-octanoyl-L-lysine. ATP + Octanoic acid + Lipoyl-carrier protein E2 <=> [Lipoyl-carrier protein E2]-N6-octanoyl-L-lysine + AMP + Diphosphate (R12429, EC 6.3.1.20). Catalysed by lipoate---protein ligase: ISP08_08835.
  7,8-Dihydrobiopterin => Tetrahydrobiopterin. Tetrahydrobiopterin + NADP+ <=> 7,8-Dihydrobiopterin + NADPH + H+ (R11765, EC 1.5.1.3). Catalysed by dihydrofolate reductase: ISP08_07015.
  THF-polyglutamate <=> THF-polyglutamate. ATP + THF-polyglutamate(n) + L-Glutamate <=> ADP + Orthophosphate + THF-polyglutamate(n+1) (R04241, EC 6.3.2.17). Catalysed by dihydrofolate synthase / folylpolyglutamate synthase: ISP08_05955.

Modules complete in this genome:
  Riboflavin biosynthesis, plants and bacteria, GTP => riboflavin/FMN/FAD (M00125)
  Tetrahydrofolate biosynthesis, GTP => THF (M00126)
  Adenine ribonucleotide biosynthesis, IMP => ADP,ATP (M00049)
  Pyrimidine ribonucleotide biosynthesis, UMP => UDP/UTP,CDP/CTP (M00052)
  C1-unit interconversion, prokaryotes (M00140)
  Menaquinone biosynthesis, chorismate (+ polyprenyl-PP) => menaquinol (M00116)
  Pantothenate biosynthesis, valine/L-aspartate => pantothenate (M00119)
  Coenzyme A biosynthesis, pantothenate => CoA (M00120)
  Siroheme biosynthesis, glutamyl-tRNA => siroheme (M00846)
  Lipoic acid biosynthesis, animals and bacteria, octanoyl-ACP => dihydrolipoyl-H => dihydrolipoyl-E2 (M00883)
  Molybdenum cofactor biosynthesis, GTP => molybdenum cofactor (M00880)
  Heme biosynthesis, bacteria, glutamyl-tRNA => coproporphyrin III => heme (M00926)
  Pyridoxal phosphate biosynthesis, R5P + glyceraldehyde-3P + glutamine => pyridoxal-P (M00916)
